One subsystem of Lactobacillus sp. UMNPBX1 (Tjmoutinho/Lactobacillus), a genome-scale metabolic model of Lactobacillus sp. UMNPBX1: 24 reactions and 1 gene.
The model file names no subsystems; reactions are grouped by the subsystem or pathway that their identifiers have in BiGG, VMH, KEGG or MetaCyc, so a group may be only a fragment of its pathway.

reaction | equation | compartment | EC | gene rule | PMID
L-Glutamate:tRNA(Glu) ligase (AMP-forming) | ATP + L-Glutamate + tRNA-Glu => PPi + AMP + H+ + L-Glutamyl-tRNA-Glu | cytosol | 6.1.1.17, 6.1.1.24 | 2042046_._3_._peg_._25 | -
ATP:cobinamide Cobeta-adenosyltransferase | ATP + H+ + Cobinamide => Triphosphate + Adenosyl cobinamide | cytosol | 2.5.1.17 | - | -
ATP:cob(I)yrinic acid-a,c-diamide Cobeta-adenosyltransferase | Triphosphate + Adenosyl cobyrinate diamide => ATP + H+ + Cob(I)yrinate diamide | cytosol | 2.5.1.17 | - | -
adenosylcobyric acid:(R)-1-aminopropan-2-ol ligase (ADP-forming) | ADP + Phosphate + H+ + Adenosyl cobinamide => ATP + 1-Aminopropan-2-ol + Adenosylcobyric acid | cytosol | 6.3.1.10 | - | -
adenosylcobyric acid synthase (glutamine-hydrolysing) | 4 ADP + 4 Phosphate + 4 L-Glutamate + 4 H+ + Adenosylcobyric acid => 4 H2O + 4 ATP + 4 L-Glutamine + Adenosyl cobyrinate diamide | cytosol | 6.3.5.10 | - | -
Adenosyl cobinamide kinase | ATP + Adenosyl cobinamide => ADP + H+ + Adenosyl cobinamide phosphate | cytosol | 2.7.1.156 | - | -
Adenosyl cobinamide phosphate guanyltransferase | GTP + Adenosyl cobinamide phosphate => PPi + H+ + Adenosylcobinamide-GDP | cytosol | 2.7.7.62 | - | -
Adenosylcobalamin 5'-phosphate synthase | alpha-Ribazole + Adenosylcobinamide-GDP => H+ + GMP + Calomide | cytosol | 2.7.8.26 | - | -
sirohydrochlorin cobalt-lyase | 2 H+ + Cobalt-precorrin 2 => Co2+ + Sirohydrochlorin | cytosol | 4.99.1.3 | - | -
S-Adenosyl-L-methionine:uroporphyrin-III C-methyltransferase | Sirohydrochlorin + Fe2+ => 2 H+ + Siroheme | cytosol | 4.99.1.4 | - | -
cobyrinate:L-glutamine amido-ligase (ADP-forming) | 2 ADP + 2 Phosphate + 2 L-Glutamate + 2 H+ + Cob(II)yrinate diamide => 2 H2O + 2 ATP + 2 L-Glutamine + Cobyrinate | cytosol | 6.3.5.11 | - | -
precorrin-8X methylmutase | Cobyrinate => 2 H+ + Cobalt-precorrin 8 | cytosol | 5.4.1.2, 5.4.99.60 | - | -
precorrin-6A reductase | NADP + Cobalt-precorrin 6B => NADPH + H+ + Cobalt-precorrin 6 | cytosol | 1.3.1.54 | - | -
protoheme ferro-lyase (protoporphyrin-forming) | Heme + 2 H+ => Protoporphyrin + Fe2+ | cytosol | 4.99.1.1 | - | -
Protoporphyrinogen-IX:oxygen oxidoreductase | 6 H2O + 2 Protoporphyrin => 3 O2 + 2 ProtoporphyrinogenIX | cytosol | 1.3.3.4 | - | -
Coproporphyrinogen:oxygen oxidoreductase(decarboxylating) | 2 H2O + 2 CO2 + ProtoporphyrinogenIX => O2 + 2 H+ + CoproporphyrinogenIII | cytosol | 1.3.3.3 | - | -
Uroporphyrinogen-III carboxy-lyase | 4 CO2 + CoproporphyrinogenIII => 4 H+ + UroporphyrinogenIII | cytosol | 4.1.1.37 | - | -
S-Adenosyl-L-methionine:uroporphyrin-III C-methyltransferase | 2 S-Adenosyl-L-methionine + UroporphyrinogenIII => 2 S-Adenosyl-homocysteine + H+ + Precorrin 2 | cytosol | 2.1.1.107 | - | -
precorrin-3B C17-methyltransferase | S-Adenosyl-homocysteine + Cobalt-precorrin 4 => S-Adenosyl-L-methionine + Cobalt-precorrin 3 | cytosol | 2.1.1.131 | - | -
cobalt-precorrin-4 methyltransferase | S-Adenosyl-homocysteine + H+ + Cobalt-precorrin 5 => S-Adenosyl-L-methionine + Cobalt-precorrin 4 | cytosol | 2.1.1.133 | - | -
S-Adenosyl-L-methionine:uroporphyrin-III C-methyltransferase | NAD + Precorrin 2 => NADH + 2 H+ + Sirohydrochlorin | cytosol | 1.3.1.76 | - | -
Fe(II):oxygen oxidoreductase | 2 H2O + 4 fe3 => O2 + 4 H+ + 4 Fe2+ | cytosol | 1.16.3.1 | - | -
Nicotinate-nucleotide:dimethylbenzimidazole phospho-D-ribosyltransferase | Nicotinate ribonucleotide + Dimethylbenzimidazole => H+ + Niacin + alpha-Ribazole 5'-phosphate | cytosol | 2.4.2.21 | - | -
alpha-ribazole 5-phosphate phosphatase | H2O + alpha-Ribazole 5'-phosphate => Phosphate + alpha-Ribazole | cytosol | 3.1.3.73 | - | -

Subsystem: Porphyrin and chlorophyll metabolism